Bile acid synthesis in Homo sapiens
Subsystem of model_modified (SysBioChalmers/EnzymeConstrained_humanModels), a genome-scale metabolic model of Homo sapiens. It holds 75 reactions and 33 genes.

- choloyl-CoA + glycine → CoA + glycocholate in the peroxisome. Bile Acid Coenzyme A: Amino Acid N-Acyltransferase (EC 2.3.1.65), encoded by BAAT.
- 3alpha,7alpha,12alpha-trihydroxy-5beta-cholest-24-enoyl-CoA + H+ + NADPH + O2 → 3alpha,7alpha,12alpha-trihydroxy-5beta-24-oxocholestanoyl-CoA + H2O + NADP+ in the peroxisome. Hydroxysteroid (17-Beta) Dehydrogenase 4 (EC 3.10.1.1), encoded by HSD17B4.
- 5beta-cholestane-3alpha,7alpha,26-triol + H+ + NADPH + O2 → 3alpha,7alpha-dihydroxy-5beta-cholestan-26-al + 2 H2O + NADP+ in the mitochondria. 5-Beta-Cytochrome P450, Family 27, Subfamily A, Polypeptide 1 (EC 1.14.13.15), encoded by CYP27A1.
- 3alpha,7alpha-dihydroxy-5beta-cholestan-26-al + NADPH + O2 → 3alpha,7alpha-dihydroxy-5beta-cholestanate + H2O + NADP+ in the mitochondria. Cytochrome P450 27 (EC 1.14.13.15), encoded by CYP27A1.
- 3alpha,7alpha-dihydroxy-5beta-cholestan-26-al + H2O + NADP+ ⇌ 3alpha,7alpha-dihydroxy-5beta-cholestanate + 2 H+ + NADPH in the mitochondria. RE1807 (EC 1.14.13.67), encoded by CYP27A1. PMID 9660774.
- 5beta-cholestane-3alpha,7alpha,26-triol + NAD+ ⇌ 3alpha,7alpha-dihydroxy-5beta-cholestan-26-al + H+ + NADH in the mitochondria. RE1804M (EC 1.5.3.11), encoded by CYP27A1. PMID 9660774.
- cholesterol + H+ + NADPH + O2 → H2O + NADP+ + 24-hydroxycholesterol in the endoplasmic reticulum. Cytochrome P450, Family 46, Subfamily A, Polypeptide 1 (EC 1.14.13.98), encoded by CYP46A1.
- H+ + NADPH + O2 + 24-hydroxycholesterol → H2O + NADP+ + cholest-5-ene-3beta,7alpha,24(S)-triol in the endoplasmic reticulum. Oxysterol 7-Alpha-Hydroxylase (EC 1.14.13.15), encoded by CYP39A1.
- 26-hydroxycholesterol + H+ + NADPH + O2 → H2O + NADP+ + cholest-5-ene-3beta,7alpha,27-triol in the endoplasmic reticulum. Oxysterol 7Alpha-Hydroxylase (EC 1.14.13.17), encoded by CYP7B1.
- 25-hydroxycholesterol + NADP+ ⇌ 7alpha-hydroxycholest-4-en-3-one + H+ + NADPH in the endoplasmic reticulum. Cholest-5-Ene-3Beta, 7Alpha-Diol:NAD+ 3-Oxidoreductase Bile Acid Biosynthesis (EC 1.1.1.181), encoded by HSD3B7. PMID 12679481.
- 3alpha,7alpha-dihydroxy-5beta-cholestan-26-al + H2O + NAD+ ⇌ 3alpha,7alpha-dihydroxy-5beta-cholestanate + 2 H+ + NADH in the cytosol. 3Alpha, 7Alpha-Dihydroxy-5Beta-Cholestan-26-Al:NAD+ Oxidoreductase Bile Acid Biosynthesis (EC 1.2.1.3), encoded by ALDH3A2 or ALDH2 or ALDH1B1 or ALDH9A1 or ALDH7A1. PMID 11182138, 8155713, 9538213.
- NAD+ + 20-hydroxycholesterol ⇌ H+ + NADH + 7alpha-hydroxycholest-4-en-3-one in the mitochondria. Steroid Delta-Isomerase (EC 5.3.3.1), encoded by HSD3B1 or HSD3B2. PMID 10599696, 11067870, 11454857, 1401999.
- 5beta-cholestane-3alpha,7alpha,12alpha,26-tetrol + NAD+ ⇌ 3alpha,7alpha,12alpha-trihydroxy-5beta-cholestan-27-al + H+ + NADH in the mitochondria. RE2625M (EC 1.14.13.67), encoded by CYP27A1. PMID 9660774.
- 3alpha,7alpha,12alpha-trihydroxy-5beta-cholestan-27-al + H2O + NADP+ ⇌ 3alpha,7alpha,12alpha-trihydroxy-5beta-cholestanate + 2 H+ + NADPH in the mitochondria. RE2626M, encoded by CYP27A1. PMID 9210654, 9660774.
- 3alpha,7alpha,12alpha-trihydroxy-5beta-cholestanate + 2 H+ + NADH → 3alpha,7alpha,12alpha-trihydroxy-5beta-cholestan-27-al + H2O + NAD+ in the mitochondria. Aldehyde Dehydrogenase (NAD+) (EC 1.2.1.3), encoded by ALDH2 or ALDH1B1 or ALDH7A1. PMID 1591235.
- ATP + lithocholate + taurine → AMP + H+ + PPi + taurolithocholate in the cytosol. Bile Acid-CoA:Amino Acid N-Acyltransferase (EC 2.3.1.65), encoded by BAAT. PMID 11980911.
- PAPS + taurolithocholate → H+ + PAP + sulfotaurolithocholate in the cytosol. Taurolithocholic Acid 3-Sulfate, encoded by SULT2A1. PMID 19131563, 16949895.
- ATP + lithocholate + taurine → AMP + H+ + PPi + taurolithocholate in the peroxisome. Bile Acid-CoA:Amino Acid N-Acyltransferase (EC 2.3.1.65), encoded by BAAT. PMID 11980911.
- ATP + glycine + lithocholate → AMP + glycolithocholate + H+ + PPi in the cytosol. Bile Acid-CoA:Amino Acid N-Acyltransferase (EC 2.3.1.65), encoded by BAAT. PMID 11980911.
- ATP + glycine + lithocholate ⇌ AMP + glycolithocholate + H+ + PPi in the peroxisome. Bile Acid-CoA:Amino Acid N-Acyltransferase (EC 2.3.1.65), encoded by BAAT. PMID 11980911.
- H2O + propanoyl-CoA ⇌ CoA + H+ + propanoate in the cytosol. Palmitoyl Coenzyme A Hydrolase (EC 3.1.2.2), encoded by BAAT or ACOT1 or ACOT6. PMID 11013297.
- 5beta-cholestane-3alpha,7alpha,12alpha,26-tetrol + H+ + NADPH + O2 → 5beta-cholestane-3alpha,7alpha,12alpha,27,27-pentaol + H2O + NADP+ in the mitochondria. RE3251, encoded by CYP27A1. PMID 9210654, 9660774.
- 3alpha,7alpha,12alpha-trihydroxy-5beta-cholestanate + 2 H+ + NADH ⇌ H2O + NAD+ + 3alpha,7alpha,12alpha-trihydroxy-5beta-cholestan-27-al in the cytosol. Aldehyde Dehydrogenase (NAD+) (EC 1.2.1.3), encoded by ALDH3A1 or ALDH9A1. PMID 1591235.
- ATP + CoA + ursodeoxycholate → AMP + PPi + Ursodeoxycholyl Coenzyme A in the cytosol. Formation of Ursodeoxycholyl Coa, no gene assigned. PMID 11344576, 6631218.
- taurine + Ursodeoxycholyl Coenzyme A → CoA + H+ + tauroursodeoxycholate in the cytosol. Formation of Tauroursodeoxycholate, encoded by BAAT. PMID 11344576, 6631218.
- ATP [cytosol] + H2O [cytosol] + tauroursodeoxycholate [cytosol] → ADP [cytosol] + H+ [cytosol] + Pi [cytosol] + tauroursodeoxycholate [extracellular]. Transport of Bile Acid, Tauroursodeoxycholate, Active Transport, encoded by ABCB11 or ABCC3 or ABCC11. PMID 19498215.
- PAPS + tauroursodeoxycholate → H+ + PAP + Tauroursodeoxycholic acid 3-sulfate in the cytosol. Tauroursodeoxycholic acid sulfotransferase (EC 2.8.2.14), encoded by SULT2A1. PMID 16949895, 19131563, 25210150.
- glycine + Ursodeoxycholyl Coenzyme A → CoA + glycoursodeoxycholate + H+ in the cytosol. Formation of Glycoursodeoxycholate, encoded by BAAT. PMID 11344576, 6631218.
- ATP [cytosol] + glycoursodeoxycholate [cytosol] + H2O [cytosol] → ADP [cytosol] + glycoursodeoxycholate [extracellular] + H+ [cytosol] + Pi [cytosol]. Transport of Bile Acid, Glycoursodeoxycholate, Active Transport, encoded by ABCB11 or ABCC3 or ABCC11. PMID 19498215.
- glycoursodeoxycholate + PAPS → H+ + PAP + Glycoursodeoxycholic acid 3-sulfate in the cytosol. Glycoursodeoxycholic acid sulfotransferase (EC 2.8.2.14), encoded by SULT2A1. PMID 16949895, 19131563, 25210150.
- cholate + H+ + NADPH + O2 → 2 H2O + NADP+ + 3-Dehydrocholic acid; 3oxo-7alpha,12alpha-Dihydroxy-5beta-cholan-24-oic acid in the cytosol. 3-dehydrocholic acid formation (EC 1.14.13.97), encoded by CYP3A4. PMID 15708356, 17263554.
- H+ + NADPH + O2 + Chenodeoxycholate → 2 H2O + NADP+ + 3-Dehydrochenodeoxychollyc acid; 7oxo-3alpha-hydroxy-5beta-cholan-24-oic acid in the cytosol. 3-dehydro-chenodehydroxycholic acid formation (EC 1.14.13.97), encoded by CYP3A4. PMID 15708356, 17263554.
- 3alpha,12alpha-dihydroxy-5beta-cholanate + H+ + NADPH + O2 → 2 H2O + NADP+ + 3-dehydro-Deoxycholate in the cytosol. 3-dehydro-deoxycholic acid formation (EC 1.14.13.97), encoded by CYP3A4. PMID 15708356, 17263554.
- H+ + lithocholate + NADPH + O2 → 2 H2O + NADP+ + 3-dehydro-Lithocholate in the cytosol. 3-dehydro-lithocholic acid formation (EC 1.14.13.97), encoded by CYP3A4. PMID 15708356, 17263554.
- cholate + UDP-glucuronate → UDP + Cholic acid-24glucuronide, CA-24G in the cytosol. UDP-Glucuronosyltransferase (UGT) cytosolic (cholic acid) (EC 2.4.1.17), encoded by UGT2A1. PMID 10529008, 8244999, 21995321, 23756265.
- cholate + PAPS → H+ + PAP + Cholic acid 3-sulfate in the cytosol. Cholic acid sulfotransferase (EC 2.8.2.14), encoded by SULT2A1. PMID 16949895, 19131563, 25210150.
- UDP-glucuronate + Chenodeoxycholate → UDP + Chenodeoxycholic acid-24glucuronide, CDCA-24G in the cytosol. UDP-Glucuronosyltransferase (UGT) cytosolic (chenodeoxycholic acid) (EC 2.4.1.17), encoded by UGT2A3 or UGT1A3. PMID 17058234, 23756265, 25210150.
- UDP-glucuronate + Chenodeoxycholate → UDP + Chenodeoxycholic acid-24glucuronide, CDCA-24G in the endoplasmic reticulum. UDP-Glucuronosyltransferase (UGT) (chenodeoxycholic acid) (EC 2.4.1.17), encoded by UGT2A3 or UGT1A3. PMID 17058234, 23756265, 25210150.
- UDP-glucuronate + Chenodeoxycholate → UDP + Chenodeoxycholic acid-3glucuronide, CDCA-3G in the cytosol. UDP-Glucuronosyltransferase (UGT) cytosolic (chenodeoxycholic acid) (EC 2.4.1.17), encoded by UGT2A3 or UGT2B7. PMID 17058234, 23756265, 25210150, 16749861, 10529008.
- UDP-glucuronate + Chenodeoxycholate → UDP + Chenodeoxycholic acid-3glucuronide, CDCA-3G in the endoplasmic reticulum. UDP-Glucuronosyltransferase (UGT) ER (chenodeoxycholic acid) (EC 2.4.1.17), encoded by UGT2A3 or UGT2B7. PMID 17058234, 23756265, 25210150, 16749861, 10529008.
- H+ + NADPH + O2 + Chenodeoxycholate → H2O + NADP+ + Hyocholic acid; gamma-Muricholate in the cytosol. Chenodeoxycholic acid 6alpha-hydroxylase (EC 1.14.13.97), encoded by CYP3A4. PMID 10216279, 17263554.
- UDP-glucuronate + Hyocholic acid; gamma-Muricholate → UDP + Hyocholic acid-24glucuronide, HCA-24G in the cytosol. UDP-Glucuronosyltransferase (UGT) cytosolic (hyocholic acid) (EC 2.4.1.17), encoded by UGT2A3 or UGT2B7. PMID 10529008, 8244999, 21995321, 23756265.
- UDP-glucuronate + Hyocholic acid; gamma-Muricholate → UDP + Hyocholic acid-6glucuronide, HCA-6G in the cytosol. UDP-Glucuronosyltransferase (UGT) cytosolic (hyocholic acid) (EC 2.4.1.17), encoded by UGT2B4 or UGT2B7. PMID 10529008, 8244999, 23756265.
- 3alpha,12alpha-dihydroxy-5beta-cholanate + UDP-glucuronate → UDP + Deoxycholic acid-24glucuronide, CDA-24G in the cytosol. UDP-Glucuronosyltransferase (UGT) cytosolic (deoxycholic acid) (EC 2.4.1.17), encoded by UGT2B7. PMID 23756265, 21995321.
- 3alpha,12alpha-dihydroxy-5beta-cholanate + UDP-glucuronate → UDP + Deoxycholic acid-24glucuronide, CDA-24G in the endoplasmic reticulum. UDP-Glucuronosyltransferase (UGT) ER (deoxycholic acid) (EC 2.4.1.17), encoded by UGT2B7. PMID 23756265, 21995321.
- 3alpha,12alpha-dihydroxy-5beta-cholanate + UDP-glucuronate → UDP + Deoxycholic acid-3glucuronide, CDA-3G in the cytosol. UDP-Glucuronosyltransferase (UGT) cytosolic (deoxycholic acid) (EC 2.4.1.17), encoded by UGT2B7. PMID 23756265, 21995321.
- 3alpha,12alpha-dihydroxy-5beta-cholanate + UDP-glucuronate → UDP + Deoxycholic acid-3glucuronide, CDA-3G in the endoplasmic reticulum. UDP-Glucuronosyltransferase (UGT) ER (deoxycholic acid) (EC 2.4.1.17), encoded by UGT2B7. PMID 23756265, 21995321.
- 3alpha,12alpha-dihydroxy-5beta-cholanate + PAPS → H+ + PAP + Deoxycholic acid 3-sulfate in the cytosol. Deoxycholic acid sulfotransferase (EC 2.8.2.14), encoded by SULT2A1. PMID 16949895, 19131563, 25210150.
- glycocholate + PAPS → H+ + PAP + Glycocholic acid 3-sulfate in the cytosol. Glycocholic acid sulfotransferase (EC 2.8.2.14), encoded by SULT2A1. PMID 16949895, 19131563, 25210150.
- glycochenodeoxycholate + PAPS → H+ + PAP + Glycochenodeoxycholic acid 3-sulfate in the cytosol. Glycochenodeoxycholic acid sulfotransferase (EC 2.8.2.14), encoded by SULT2A1. PMID 16949895, 19131563, 25210150.
- glycodeoxycholate + PAPS → H+ + PAP + Glycodeoxycholic acid 3-sulfate in the cytosol. Glycodeoxycholic acid sulfotransferase (EC 2.8.2.14), encoded by SULT2A1. PMID 16949895, 19131563, 25210150.
- UDP-glucuronate + Hyocholic acid; gamma-Muricholate → UDP + Hyocholic acid-24glucuronide, HCA-24G in the endoplasmic reticulum. UDP-Glucuronosyltransferase (UGT) (hyocholic acid) (EC 2.4.1.17), encoded by UGT2A3 or UGT2B7. PMID 10529008, 8244999, 21995321, 23756265.
- UDP-glucuronate + Hyocholic acid; gamma-Muricholate → UDP + Hyocholic acid-6glucuronide, HCA-6G in the endoplasmic reticulum. UDP-Glucuronosyltransferase (UGT) ER (hyocholic acid) (EC 2.4.1.17), encoded by UGT2B4 or UGT2B7. PMID 10529008, 8244999, 23756265.
- hyodeoxycholate + UDP-glucuronate → H+ + UDP + Hyodeoxycholic acid-24glucuronide, HDCA-24G in the cytosol. UDP-Glucuronosyltransferase (UGT) cytosolic (hyodeoxycholic acid) (EC 2.4.1.17), encoded by UGT2A3 or UGT1A3. PMID 10529008, 8244999, 21995321, 23756265.
- UDP-glucuronate + hyodeoxycholate → H+ + UDP + Hyodeoxycholic acid-24glucuronide, HDCA-24G in the endoplasmic reticulum. UDP-Glucuronosyltransferase (UGT) (hyodeoxycholic acid) (EC 2.4.1.17), encoded by UGT2A3 or UGT1A3. PMID 10529008, 8244999, 21995321, 23756265.
- hyodeoxycholate + UDP-glucuronate → H+ + UDP + Hyodeoxycholic acid-6glucuronide, HDCA-6G in the cytosol. UDP-Glucuronosyltransferase (UGT) cytosolic (hyodeoxycholic acid) (EC 2.4.1.17), encoded by UGT2A3 or UGT2B4 or UGT2B7. PMID 10529008, 8244999, 23756265.
- UDP-glucuronate + hyodeoxycholate → H+ + UDP + Hyodeoxycholic acid-6glucuronide, HDCA-6G in the endoplasmic reticulum. UDP-Glucuronosyltransferase (UGT) ER (hyodeoxycholic acid) (EC 2.4.1.17), encoded by UGT2A3 or UGT2B4 or UGT2B7. PMID 10529008, 8244999, 23756265.
- lithocholate + UDP-glucuronate → UDP + Lithocholic acid-24glucuronide, CDCA-24G in the cytosol. UDP-Glucuronosyltransferase (UGT) cytosolic (lithocholic acid) (EC 2.4.1.17), encoded by UGT2A3 or UGT2B7 or UGT1A3. PMID 17058234, 23756265, 25210150.
- lithocholate + UDP-glucuronate → UDP + Lithocholic acid-24glucuronide, CDCA-24G in the endoplasmic reticulum. UDP-Glucuronosyltransferase (UGT) ER (lithocholic acid) (EC 2.4.1.17), encoded by UGT2A3 or UGT2B7 or UGT1A3. PMID 17058234, 23756265, 25210150.
- lithocholate + UDP-glucuronate → UDP + Lithocholic acid-3glucuronide, CDCA-3G in the cytosol. UDP-Glucuronosyltransferase (UGT) cytosolic (lithocholic acid) (EC 2.4.1.17), encoded by UGT2A3 or UGT2B7. PMID 17058234, 23756265, 25210150, 16749861, 10529008, 21995321.
- lithocholate + UDP-glucuronate → UDP + Lithocholic acid-3glucuronide, CDCA-3G in the endoplasmic reticulum. UDP-Glucuronosyltransferase (UGT) ER (lithocholic acid) (EC 2.4.1.17), encoded by UGT2A3 or UGT2B7. PMID 17058234, 23756265, 25210150, 16749861, 10529008, 21995321.
- lithocholate + PAPS → H+ + PAP + Lithocholic acid 3-sulfate in the cytosol. Lithocholic acid sulfotransferase (EC 2.8.2.14), encoded by SULT2A1. PMID 16949895, 19131563, 25210150.
- PAPS + taurocholate → H+ + PAP + Taurocholic acid 3-sulfate in the cytosol. Taurocholic acid sulfotransferase (EC 2.8.2.14), encoded by SULT2A1. PMID 16949895, 19131563, 25210150.
- NADPH + O2 + taurochenodeoxycholate → H2O + NADP+ + Taurohyocholic acid; N-(3alpha,6alpha,7alpha-Trihydroxy-5beta-cholan-24-oyl)taurine in the cytosol. Taurochenodeoxycholic acid 6alpha-hydroxylase (EC 1.14.13.97), encoded by CYP3A4. PMID 10216279, 17263554.
- PAPS + taurochenodeoxycholate → H+ + PAP + Taurochenodeoxycholic acid 3-sulfate in the cytosol. Taurochenodeoxycholic acid sulfotransferase (EC 2.8.2.14), encoded by SULT2A1. PMID 16949895, 19131563, 25210150.
- PAPS + taurodeoxycholate → H+ + PAP + Taurodeoxycholic acid 3-sulfate in the cytosol. Taurodeoxycholic acid sulfotransferase (EC 2.8.2.14), encoded by SULT2A1. PMID 16949895, 19131563, 25210150.
- PAPS + ursodeoxycholate → H+ + PAP + Ursodeoxycholic acid 3-sulfate in the cytosol. Ursodeoxycholic acid sulfotransferase (EC 2.8.2.14), encoded by SULT2A1. PMID 16949895, 19131563, 25210150.
- 3alpha,7alpha-dihydroxy-5beta-cholest-24-enoyl-CoA + FADH2 + 0.5 O2 → (24R,25R)3alpha,7alpha,24-trihydroxy-5beta-cholestanoyl-CoA + FAD in the peroxisome. Acyl-Coenzyme A Oxidase 2, Branched Chain (EC 1.3.3.6), encoded by ACOX2. PMID 11181649.
- (24R,25R)3alpha,7alpha,24-trihydroxy-5beta-cholestanoyl-CoA + 2 H+ + 2 NADPH + O2 → 3alpha,7alpha-dihydroxy-5beta-cholest-24-enoyl-CoA + 3 H2O + 2 NADP+ in the peroxisome. Hydroxysteroid (17-Beta) Dehydrogenase 4, encoded by HSD17B4.
- 7 3alpha,7alpha-dihydroxy-5beta-cholest-24-enoyl-CoA + 3 CO2 + 8 CoA + 2 H2O → 8 propanoyl-CoA + 7 Chenodeoxyglycocholoyl Coenzyme A in the peroxisome. Peroxisomal Thiolase 2 (EC 2.7.7.4), encoded by SCP2. PMID 1703300.
- glycine + Chenodeoxyglycocholoyl Coenzyme A → CoA + glycochenodeoxycholate in the peroxisome. Bile Acid Coenzyme A: Amino Acid N-Acyltransferase (EC 2.3.1.65), encoded by BAAT.
- chenodeoxycholoyl-CoA + 4 H+ + propanoyl-CoA → 25(R)DHCA-CoA + CoA + H2O in the peroxisome. Propanoyl Coenzyme A:Acetyl Coenzyme A C-Acyltransferase Bile Acid Biosynthesis (EC 2.3.1.16), encoded by ACAA1 or HADHB or ACAA2. PMID 1121274, 12543708, 3746130, 6378901.
- 25(R)DHCA-CoA + 0.5 O2 → 3alpha,7alpha-dihydroxy-5beta-cholest-24-enoyl-CoA + H2O in the peroxisome. Alpha-Methylacyl Coenzyme A Racemase (Reductase) (EC 5.1.99.4), encoded by AMACR.
- 25(R)DHCA-CoA + CoA + O2 → chenodeoxycholoyl-CoA + H2O + propanoyl-CoA in the peroxisome. Propionyl Coenzyme A C2-Trimethyltridecanoyltransferase (EC 2.3.1.154), encoded by SCP2. PMID 10706581.
- chenodeoxycholoyl-CoA + glycine → CoA + glycochenodeoxycholate in the peroxisome. Bile Acid Coenzyme A: Amino Acid N-Acyltransferase (EC 2.3.1.65), encoded by BAAT.

Genes: ACOX2, AMACR, BAAT, HSD17B4, CYP27A1, CYP39A1, CYP46A1, CYP7B1, SCP2, HSD3B7, ALDH3A2, ALDH2, ALDH1B1, ALDH9A1, ALDH7A1, ACAA1, HADHB, ACAA2, HSD3B1, HSD3B2, ACOT1, ACOT6, ALDH3A1, SULT2A1, ABCB11, ABCC3, ABCC11, CYP3A4, UGT2A1, UGT2A3, UGT1A3, UGT2B7, UGT2B4